The Consensus Genome-Scale Metabolic Model of Yeast (hongzhonglu/digital_cell_course): Sulfur metabolism
Organism: Saccharomyces cerevisiae S288C
13 reactions and 12 genes.

- hydrogen cyanide + thiosulfate <-> 2 H+ + sulphite + thiocyanate in the mitochondrion. thiosulfate:cyanide sulfurtranserase (EC 2.8.1.1, 2.8.1.-), encoded by TUM1 [YOR251C] or RDL1 [YOR285W] or RDL2 [YOR286W]. added after new annotation (PR #142) | MetaNetX ID curated (PR #220) | model.S(606,3687) curated (PR #222)
- H2O + NAD + hypotaurine -> H+ + NADH + taurine in the cytoplasm. hypotaurine:NAD+ oxidoreductase (EC 1.8.1.3), no gene assigned. added after the Biolog update (PR #149); rhea:17385;cysteamine S-phosphate_P Source
- FMNH2 + oxygen + 2-hydroxyethane-1-sulfonate -> FMN + glycolaldehyde + 2 H+ + H2O + sulphite in the cytoplasm. FMNH2-dependent alkanesulfonate monooxygenase (EC 1.14.14.5), no gene assigned. added after the Biolog update (PR #149); rhea:29715;2-hydroxyethane-1-sulfonate_S Source | model.S(601,3793) curated (PR #222)
- 4 H+ + 3 NADPH + sulphite -> 3 H2O + hydrogen sulfide + 3 NADP(+) in the cytoplasm. sulfite reductase (NADPH2) (EC 1.8.1.2), encoded by MET10 [YFR030W] and MET5 [YJR137C]. model.S(601,786) curated (PR #222)
- hydrogen sulfide + 2 oxygen -> H+ + sulphate in the cytoplasm. Hydrogen sulfide oxidation, no gene assigned. added after the Biolog update (PR #149); general sulfur metabolism_S Source
- ATP + H+ + sulphate -> 5'-adenylyl sulfate + diphosphate in the cytoplasm. sulfate adenylyltransferase (EC 2.7.7.4), encoded by MET3 [YJR010W]. PMID 197388.
- 5'-adenylyl sulfate + ATP -> 3'-phospho-5'-adenylyl sulfate + ADP + H+ in the cytoplasm. adenylyl-sulfate kinase (EC 2.7.1.25), encoded by MET14 [YKL001C]. PMID 1654509.
- 3'-phospho-5'-adenylyl sulfate + TRX1 -> adenosine 3',5'-bismonophosphate + H+ + sulphite + TRX1 disulphide in the cytoplasm. phosphoadenylyl-sulfate reductase (thioredoxin) (EC 1.8.4.8), encoded by (TRX2 [YGR209C] and MET16 [YPR167C]) or (TRX1 [YLR043C] and MET16 [YPR167C]). PMID 2203779. model.S(601,680) curated (PR #222)
- adenosine 3',5'-bismonophosphate + H2O -> AMP + phosphate in the cytoplasm. 3',5'-bisphosphate nucleotidase (EC 3.1.3.7), encoded by MET22 [YOL064C]. PMID 7809627.
- TRX1 + 3-mercaptopyruvate <-> hydrogen sulfide + pyruvate + TRX1 disulphide in the cytoplasm. 3-mercaptopyruvate sulfurtransferase (EC 2.8.1.2), encoded by TUM1 [YOR251C]. Sulfur volatiles curation (PR #296)
- ADP + H+ + sulphate -> 5'-adenylyl sulfate + phosphate in the cytoplasm. sulfate adenylyltransferase (ADP) (EC 2.7.7.5, 2.7.7.53), encoded by APA1 [YCL050C]. PMID 2556364.
- H2O + trithionate <-> sulphate + thiosulfate in the cytoplasm. trithionate thiosulfohydrolase (EC 3.12.1.1), no gene assigned. Sulfur volatiles curation (PR #296)
- 2-oxoglutarate + L-cysteine <-> L-glutamate + 3-mercaptopyruvate in the cytoplasm. L-cysteine:2-oxoglutarate aminotransferase (EC 2.6.1.1), no gene assigned. Sulfur volatiles curation (PR #296)